iCN718 strain model 470.2672: GLU transport
Organism: Acinetobacter baumannii strain 470.2672
3 reactions and 6 genes.

- ATP C10H12N5O13P3 [cytosol] + L-Glutamate [extracellular space] + H2O [cytosol] -> ADP C10H12N5O10P2 [cytosol] + L-Glutamate [cytosol] + H+ [cytosol] + Phosphate [cytosol]. L-glutamate transport via ABC system (EC 3.6.3.21), encoded by artP and ABAYE2160 and ABAYE2161 and ABAYE2159.
- L-Glutamate [cytosol] -> L-Glutamate [endoplasmic reticulum]. Intracellular transport, no gene assigned.
- L-Glutamate [extracellular space] + Sodium [extracellular space] -> L-Glutamate [cytosol] + Sodium [cytosol]. Na+/glutamate symport, encoded by ABAYE1309 or ABAYE2187.